One subsystem of Path2Models BMID000000142802, a genome-scale metabolic model of Listeria monocytogenes SLCC5850: 1 reaction and 1 gene.
The model assigns no subsystems; reactions are grouped by the KEGG pathway of their KEGG reaction, so a group may be only a fragment of its pathway. Arrows are two-way because the pipeline did not curate directions.

1. chorismate hydroxymutase, EC 5.4.4.2, 5.4.99.6
   chorismate(2-) <=> isochorismate(2-)  (intracellular)
   Genes: LMOSLCC5850_1739

Subsystem: Biosynthesis of siderophore group nonribosomal peptides